One subsystem of al2.chip9-batch8.240401_constrained (YahyaFarooqi/AntiGEM), a genome-scale metabolic model of Bacillus subtilis subsp. subtilis str. 168: 3 reactions and 10 genes.
The model file names no subsystems; reactions are grouped by the subsystem or pathway that their identifiers have in BiGG, VMH, KEGG or MetaCyc, so a group may be only a fragment of its pathway.

1. Cytochrome c reductase  menaquinol 7 3 protons
   2 Ferricytochrome c C42H50FeN8O6S2 [cytosol] + H+ [cytosol] + Menaquinol 7 [cytosol] => 2 Ferrocytochrome c C42H50FeN8O6S2 [cytosol] + 3 H+ [extracellular space] + Menaquinone 7 [cytosol]
   Genes: qcrA [BSU22560] and qcrB [BSU22550] and qcrC [BSU22540]

2. Cytochrome c oxidase  He   2, EC 1.9.3.1
   2 Ferrocytochrome c C42H50FeN8O6S2 [cytosol] + 6 H+ [cytosol] + 0.5 O2 [cytosol] => 2 Ferricytochrome c C42H50FeN8O6S2 [cytosol] + H2O [cytosol] + 4 H+ [extracellular space]
   Genes: ctaC [BSU14890] and ctaD [BSU14900] and ctaE [BSU14910] and ctaF [BSU14920]

3. NADH dehydrogenase  Menaquinone 7  no proton
   H+ + Menaquinone 7 + NADH => Menaquinol 7 + NAD+  (cytosol)
   Genes: yutJ [BSU32200] or ndh [BSU12290] or yumB [BSU32100]

Subsystem: Membrane bioenergetics